Pentose and glucuronate interconversions in Homo sapiens
Subsystem of Path2Models BMID000000140905, a genome-scale metabolic model of Homo sapiens. It holds 13 reactions and 40 genes.
The model assigns no subsystems; reactions are grouped by the KEGG pathway of their KEGG reaction, so a group may be only a fragment of its pathway. Arrows are two-way because the pipeline did not curate directions.

1. D-Ribulose-5-phosphate 3-epimerase, EC 5.1.3.1
   D-xylulose 5-phosphate(2-) <-> D-ribulose 5-phosphate(2-)  (intracellular)
   Genes: RPE or RPEL1 or MetaCyc_HS04202_MONOMER
   KEGG R01529

2. beta-D-glucuronoside glucuronosohydrolase, EC 3.2.1.31
   acceptor beta-D-glucuronoside + H2O <-> D-glucopyranuronate + a primary alcohol  (intracellular)
   Genes: GUSB or KL
   KEGG R01478

3. UDPglucuronate beta-D-glucuronosyltransferase (acceptor-unspecific), EC 2.4.1.17
   acceptor beta-D-glucuronoside + UDP <-> a primary alcohol + UDP-alpha-D-glucuronate(3-)  (intracellular)
   Genes: UGT2B11 or UGT2A1 or UGT2B28 or UGT1A10 or UGT1A8 or UGT1A7 or UGT1A6 or UGT1A5 or UGT1A9 or UGT1A4 or UGT1A1 or UGT1A3 or UGT2A2 or UGT2B4 or UGT2B7 or UGT2B10 or UGT2B15 or UGT2B17 or UGT2A3
   KEGG R01383

4. UDP-glucose:NAD+ 6-oxidoreductase, EC 1.1.1.22
   H2O + UDP-D-glucose(2-) + 2 NAD(+) <-> 3 H(+) + 2 NADH(2-) + UDP-alpha-D-glucuronate(3-)  (intracellular)
   Genes: UGDH or MetaCyc_HS03260_MONOMER
   KEGG R00286

5. L-Arabitol:NAD+ 1-oxidoreductase, EC 1.1.1.21
   H(+) + NADH(2-) + L-arabinopyranose <-> NAD(+) + L-arabinitol  (intracellular)
   Genes: AKR1B1 or AKR1B10
   KEGG R01758

6. L-Arabitol:NADP+ 1-oxidoreductase, EC 1.1.1.21
   H(+) + L-arabinopyranose + NADPH <-> NADP(+) + L-arabinitol  (intracellular)
   Genes: AKR1B1 or AKR1B10 or MetaCyc_HS02925_MONOMER or MetaCyc_HS01502_MONOMER
   KEGG R01759

7. Xylitol:NADP+ 4-oxidoreductase (L-xylulose-forming), EC 1.1.1.10
   H(+) + NADPH + L-Xylulose <-> NADP(+) + xylitol  (intracellular)
   Genes: DCXR
   KEGG R01904

8. xylitol:NADP+ oxidoreductase, EC 1.1.1.21, 1.1.1.307
   H(+) + D-xylose + NADPH <-> NADP(+) + xylitol  (intracellular)
   Genes: AKR1B1 or AKR1B10
   KEGG R01431

9. D-xylose:NADP+ 1-oxidoreductase, EC 1.1.1.179, 1.1.1.47, 1.3.1.20
   H(+) + D-xylono-1,5-lactone + NADPH <-> D-xylose + NADP(+)  (intracellular)
   Genes: DHDH
   KEGG R01430

10. 2,5-dioxopentanoate:NADP+ 5-oxidoreductase, EC 1.2.1.-, 1.2.1.26, 1.2.1.3
   H2O + NADP(+) + 2,5-dioxopentanoate <-> 2 H(+) + 2-oxoglutarate + NADPH  (intracellular)
   Genes: ALDH2 or ALDH1B1 or ALDH3A2
   KEGG R00264

11. L-Gulonate:NAD+ 3-oxidoreductase, EC 1.1.1.45
   L-gulonate + NAD(+) <-> H(+) + NADH(2-) + 3-dehydro-L-gulonate  (intracellular)
   Genes: CRYL1 or MetaCyc_HS09237_MONOMER
   KEGG R02640

12. ATP:D-xylulose 5-phosphotransferase, EC 2.7.1.17
   H(+) + D-xylulose 5-phosphate(2-) + ADP <-> ATP + D-Xylulose  (intracellular)
   Genes: XYLB
   KEGG R01639

13. UTP:alpha-D-glucose-1-phosphate uridylyltransferase, EC 2.7.7.9
   H(+) + diphosphate(3-) + UDP-D-glucose(2-) <-> H(+) + UTP (3-) + alpha-D-glucose 1-phosphate(2-)  (intracellular)
   Genes: UGP2 or MetaCyc_HS10006_MONOMER
   KEGG R00289

Genes: RPE, RPEL1, MetaCyc_HS04202_MONOMER, GUSB, KL, XYLB, AKR1B1, AKR1B10, MetaCyc_HS02925_MONOMER, MetaCyc_HS01502_MONOMER, DCXR, CRYL1, MetaCyc_HS09237_MONOMER, UGP2, MetaCyc_HS10006_MONOMER, UGT2B11, UGT2A1, UGT2B28, UGT1A10, UGT1A8, UGT1A7, UGT1A6, UGT1A5, UGT1A9, UGT1A4, UGT1A1, UGT1A3, UGT2A2, UGT2B4, UGT2B7, UGT2B10, UGT2B15, UGT2B17, UGT2A3, UGDH, MetaCyc_HS03260_MONOMER, DHDH, ALDH2, ALDH1B1, ALDH3A2